Recon3_3 (opencobra/COBRA.papers): Exchange and demand reactions (part 1 of 2)
Organism: Homo sapiens
1931 reactions.

Boundary reactions, nucleus, leaves the system: 13-Cis-Oxo-Retinoic Acid; 13-Cis-Retinoate; Deoxyadenosine Triphosphate; Deoxycytidine-5'-Triphosphate; Deoxyguanosine-5'-Triphosphate; Deoxythymidine-5'-Triphosphate; 4 Hydroxy Retinoic Acid; 4-Oxo-13-Cis-Retinoate; Calcitriol; 4-Aminobutanoate; Iinosine-5'-Triphosphate; (2S,3R)-2-Azaniumyl-3-Hydroxyoctadecyl Phosphate; Sphingosine 1-Phosphate; Ganglioside Gm1; Gda1 Hs; 1-Phosphatidyl-1D-Myo-Inositol 3,5-Bisphosphate; All-Trans-Retinoate; 15S-Hydroperoxyeicosatetraenoate; 5-Methyltetrahydrofolate; 5,6,7,8-Tetrahydrofolate.
Boundary reactions, lysosome, leaves the system: Protein Asparagine; Protein-Linked Serine Or Threonine Residue (O-Glycosylation Site); Protein-Linked Serine Residue (Glycosaminoglycan Attachment Site); Gd3.
Boundary reactions, cytosol, leaves the system: Alpha-Tocotrienol; Beta-Tocopherol; 2-Keto-3-Deoxy-D-Glycero-D-Galactononic Acid; Melanin; Spermine; (+)-Gama-Tocopherol; L-Citrulline; Taurine; L-Cystine; Anthranilate; Folate; Nicotinamide; (R)-Pantothenate; L-Ascorbate; Potassium; Phosphatidylethanolamine; Adenosine-5'-Diphosphate-D-Ribose 2-Phosphate; 2-Oxoglutarate; Band Membrane Protein (Methylated, Universal, Erythrocyte -> 2.1,3,4.1); Formate; 1D-Myo-Inositol 1,3,4,5-Tetrakisphosphate; 1D-Myo-Inositol 1,3,4-Trisphosphate; 1D-Myo-Inositol 1,4,5-Trisphosphate; (1R,2R,3R,4R,5R,6S)-2,3,5,6-Tetrahydroxy-4-(Phosphonatooxy)Cyclohexyl Phosphate; Phosphatidylcholine; Menaquinone-10; Menaquinone-11; Menaquinone-7; Menaquinone-8; Menaquinone-9; D-Galactosamine; N-Acetylmethionine; Myelin Sheath; Neuromelanin; Nitrite; Tachysterol 3; 6-Hydroxydopamine-Quinone; Phytosphingosine-1-Phosphate; Phosphocreatine; Sodium; 2-Hydroxyhexadecanal; Biomass; 12-Dehydrocholic acid; 12-Oxodeoxycholic acid; 12oxo-3alpha,7alpha-Dihydroxy-5beta-cholan-24-oic acid; 3-Dehydrochenodeoxychollyc acid; 7oxo-3alpha-hydroxy-5beta-cholan-24-oic acid; 3-Dehydrocholic acid; 3oxo-7alpha,12alpha-Dihydroxy-5beta-cholan-24-oic acid; 3-dehydro-Deoxycholate; 3-dehydro-Lithocholate; 7-Dehydrochenodeoxycholic acid; 7oxo-3alpha-hydroxy-5beta-cholan-24-oic acid; 7-Dehydrocholic acid; 7-Oxodeoxycholic acid; 7oxo-3alpha,12alpha-Dihydroxy-5beta-cholan-24-oic acid; Cholic acid-24glucuronide, CA-24G; Cholic acid 3-sulfate; Chenodeoxycholic acid-24glucuronide, CDCA-24G; Chenodeoxycholic acid-3glucuronide, CDCA-3G; Coprostanol; Deoxycholic acid-24glucuronide, CDA-24G; Deoxycholic acid-3glucuronide, CDA-3G; Deoxycholic acid 3-sulfate; Glycocholic acid 3-sulfate; Glycochenodeoxycholic acid 3-sulfate; Glycodeoxycholic acid 3-sulfate; Glycoursodeoxycholic acid 3-sulfate; Hyocholic acid-24glucuronide, HCA-24G; Hyocholic acid-6glucuronide, HCA-6G; Hyodeoxycholic acid-24glucuronide, HDCA-24G; Hyodeoxycholic acid-6glucuronide, HDCA-6G; Hyocholic acid; gamma-Muricholate; Isochenodeoxycholic acid; 3beta,7alpha-Dihydroxy-5beta-cholanic acid; Isochenodeoxycholic acid; 3beta,7alpha,12alpha-Trihydroxy-5beta-cholanic acid; Lithocholic acid-24glucuronide, CDCA-24G; Lithocholic acid-3glucuronide, CDCA-3G; Lithocholic acid 3-sulfate; Taurocholic acid 3-sulfate; Taurochenodeoxycholic acid 3-sulfate; Taurodeoxycholic acid 3-sulfate; Taurohyocholic acid; N-(3alpha,6alpha,7alpha-Trihydroxy-5beta-cholan-24-oyl)taurine; Tauroursodeoxycholic acid 3-sulfate; Ursocholic acid; 3alpha,7beta,12alpha-Trihydroxy-5beta-cholan-24-oic acid; 3alpha,7beta,12alpha-Trihydroxy-5beta-cholanic acid; 7beta-Hydroxyisocholic acid; 7-Epicholic acid; Ursodeoxycholic acid 3-sulfate; 5-S-Glutathionyl-L-Dopa; 5-S-Cysteinyldopa; 4-S-Glutathionyl-5,6-Dihydroxyindoline; 5,6-Indolequinone-2-Carboxylate; Indole-5,6-Quinone; 5-S-Cysteinyldopamine; 5-S-Glutathionyl-Dopamine; Dopaminochrome; 4-Aminobutanoate; Dopamine; Serotonin; Adrenaline; Acetylcholine; Histamine; Kynurenic Acid; Norepinephrine; Tyramine; L-Kynurenine; DNA 5-Methylcytosine; protein; Cardiolipin.
Boundary reactions, Golgi apparatus, leaves the system: Core 5; Core 7; Core 8; Disialyl-T Antigen; GlcNac-Alpha-1,4-Core 2; ((N-Acetyl-D-Glucosaminyl)5-(Alpha-D-Mannosyl)2-Beta-D-Mannosyl-Diacetylchitobiosyl)-L-Asparagine (Protein); Sialyl-Tn Antigen; Gd3; Potassium; Sodium.
Boundary reactions, mitochondrion, leaves the system: Deoxyadenosine Triphosphate; Deoxycytidine-5'-Triphosphate; Deoxyguanosine-5'-Triphosphate; Deoxythymidine-5'-Triphosphate; Trans-4-Hydroxy-L-Proline; Gd3; Thiamin; Cob(Ii)Alamin; Cob(I)Alamin; 1-Alpha,24R,25-Trihydroxyvitamin D2.
Boundary reactions, endoplasmic reticulum, leaves the system: Deacylated-(Phosphoethanolaminyl-Dimannosyl),(Phosphoethanolaminyl)-Mannosyl-Glucosaminyl-Acylphosphatidylinositol; Deacylated-Glycophosphatidylinositol (Gpi)-Anchored Protein; Ethanolamine Phosphate; Glycophosphatidylinositol (Gpi) Signal Sequence (C-Terminal Peptide); M3Gacpail Prot Heparan Sulfate; ({[(mannosyl),(phosphoethanolaminyl)]-dimannosyl},{phosphoethanolaminyl})-mannosyl-glucosaminyl-acylphosphatidylinositol-Protein (M4B); 5(S)-Hydroperoxyeicosatetraenoic Acid; Phosphatidylethanolamine; Palmitoyl Coenzyme A (N-C16:0 Coenzyme A); Sodium; 15S-Hydroperoxyeicosatetraenoate.
Boundary reactions, Golgi apparatus, both ways: T-Antigen (Core 1).
Boundary reactions, extracellular space, both ways: 10-Formyltetrahydrofolate; 10-Formyltetrahydrofolate-[Glu](5); 10-Formyltetrahydrofolate-[Glu](6); 10-Formyltetrahydrofolate-[Glu](7); Fatty Acid 11-Cis-Retinol; 13-Cis-Retinoyl Glucuronide; 1 Acyl Phosphoglycerol; 24R,25-Dihyoxyvitamin D2; (24R)-24,25-Dihydroxycalciol; 2-Hydroxy-4-Nitrophenolate; 25-Hydroxyvitamin D2; Calcidiol; 2-Hydroxybutyrate; 2-Methylcitrate; 3,4-Dihydroxyphenylethyleneglycol; L-Dopa; 3,5-Cyclic Guanosine Monophosphate; (S)-3-Aminoisobutyric Acid; D-3-Amino-Isobutanoate; 3-Methylimidazoleacetic Acid; 4-Hydroxy Debrisoquine; 4-Hydroxyphenylacetate; 4-Methylpentanal; 4-Hydroxy Tolbutamide; 4-Nitrophenolate; 4-Nitrophenyl Sulfate; 4-Pyridoxate; 17Beta-Hydroxy-5Alpha-Androstan-3-One; 5Alpha-Dihydrotestosterone Glucuronide; 5Alpha-Dihydrotestosterone Sulfate; Pentaglutamyl Folate (Dhf); 5-Formyltetrahydrofolate; 5-Hydroxy Omeprazole; 5-Hydroxy-L-Tryptophan; 5-Methyltetrahydrofolate; Pentaglutamyl Folate (Thf); Hexaglutamyl Folate (Dhf); 6-Beta-Hydroxy Testosterone; Hexaglutamyl Folate (Thf); Heptaglutamyl Folate (Dhf); Heptaglutamyl Folate (Thf); Fatty Acid 9-Cis-Retinol; L-Arabinitol; Acetone; Type Iiia Glycolipid; Type Iiiab; Acetylcholine; Sialyl-(1,3)-Sialyl-(2,6)-Galactosylgloboside; Salyl-(2,3)-Sialyl-(2,6)-Galactosylgloboside; 3',8'-LD1; Disialyl-Galactosylgloboside; Vi3Neuac-Nlc6Cer; Adenosine Diphosphate; Adenosine-5'-Diphosphate-D-Ribose 2-Phosphate; Adrenic Acid; Adrenaline; Aflatoxin B1; 3Alpha-Hydroxy-5Beta-Androstan-17-One 3-Glucosiduronic Acid; 1-Alkyl 2-Lysoglycerol 3-Phosphocholine; Beta-Alanine; D-Alanine; Aldosterone; Adenosine Monophosphate; Androsterone; Androsterone 3-Glucosiduronic Acid; Antipyrine; Alpha-Pinene Oxide; (+)-Alpha-Pinene; (20S)-20-Hydroxypregn-4-En-3-One; Aquacob(III)Alamin; Arachidic Acid; Arachidonate; L-Ascorbate; D-Aspartate; Adenosine Triphosphate; (+)-Alpha-Tocopherol; Alpha-Tocotrienol; (R)-3-Hydroxybutyrate; Bis(Beta-Glucosyluronate)Bilirubin; Mono(Glucosyluronic Acid)Bilirubin; Bilirubin; Biocytin; Beta-Tocopherol; 3,5-Cyclic Adenosine Monophosphate; Beta-Carotene; (-)-Trans-Carveol; Calcitroic Acid (D3); Choline; Cholate; Cholesterol; Chitin; Docosapentaenoic Acid; Cytidine 5'-Monophosphate; Carbon Monoxide; Coumarin; Creatine; Ceramide 1-Phosphate; L-Carnitine; Cortisol; Corticosterone; Cervonic Acid, C22:6 N-3; Chondroitin Sulfate A (GalNac4S-Glca) Proteoglycan; Chondroitin Sulfate B / Dermatan Sulfate (Idoa2S-GalNac4S) Proteoglycan; Chondroitin Sulfate C (GalNac6S-Glca) Proteoglycan; Chondroitin Sulfate D (GlcNac6S-Glca2S) Proteoglycan; Chondroitin Sulfate E (GalNac4,6Dis-Glca) Proteoglycan; Hydrogen Cyanide; Diglyceride; (4Z,7Z,10Z,13Z,16Z)-Docosa-4,7,10,13,16-Pentaenoic Acid; Debrisoquine; Glycochenodeoxycholate; Dehydroascorbide; 3Beta-Hydroxyandrost-5-En-17-One 3-Sulfate; 7,8-Dihydrofolate; Digalactosylceramidesulfate; Dihomo-Gamma-Linolenate; Demethylated Antipyrine; 2,6 Dimethylheptanoyl Carnitine; Dopamine; Dopamine 3-O-Sulfate; Aflatoxin B1 Exo-8,9-Epoxide; Ebastine; Hydroxylated Ebastine; Omega-3-Arachidonic Acid; (9E)-Octadecenoic Acid; Estradiol; 17Beta-Estradiol 3-Glucosiduronic Acid; 16-Glucuronide-Estriol; Estrone 3-Glucosiduronic Acid; Estrone 3-Sulfate; Iii3Fuc-Nlc6Cer; Lea Glycolipid; (Gal)2 (GalNac)1 (Glc)1 (GlcNac)1 (LFuc)2 (Cer)1; Iv3-A-Neuac,Iii3-A-Fuc-Nlc4Cer; Iv3-A-Neu5Ac,Iii4-A-Fuc-Lc4Cer; Ley Glycolipid; V3Fuc,Iii3Fuc-Nlc6Cer; (Gal)4 (Glc)1 (GlcNac)3 (LFuc)3 (Cer)1; (Gal)3 (Glc)1 (GlcNac)2 (LFuc)3 (Cer)1; Leb Glycolipid; Lacto-N-Fucopentaosyl Iii Ceramide; (Gal)3 (Glc)1 (GlcNac)1 (LFuc)2 (Cer)1; Fucosyl Galactosylgloboside; L-Fucose; Gal-GlcNac-Gal Globoside; (Gal)3 (Glc)1 (GlcNac)1 (LFuc)1 (Cer)1; (Gal)4 (Glc)1 (GlcNac)2 (LFuc)1 (Cer)1; (Gal)6 (Glc)1 (GlcNac)3 (LFuc)2 (Cer)1; Gal-Gal-Gal-Gal-Gal-Glc-Cer; Globoside.
Boundary reactions, extracellular space, both ways: Glycocholate; Gd1Beta; Gd1C; Guanosine-5'-Diphosphate; 5-L-Glutamyl-L-Alanine; (S)-Glycerate; Glycogen, Structure 2 (Glycogenin-1,6-{7[1,4-Glc], 4[1,4-Glc]}); Glycogen, Structure 4 (Glycogenin-1,6-{2[1,4-Glc], [1,4-Glc]}); Glycogen, Structure 5 (Glycogenin-2[1,4-Glc]); Guanosine-5'-Monophosphate; Gp1C; Gp1C Alpha; Gq1B; Gq1Balpha; Guanosine; Gt1A; Glutathione Disulfide (Oxidized Glutathione); Reduced Glutathione; Guanosine-5'-Triphosphate; Hydrogen Peroxide; Hyaluronan; Hyaluronan Biosynthesis, Precursor 1; Bicarbonate; Umbelliferone; Hexadecanoate (N-C16:0); Hexadecenoate (N-C16:1); 4-Hydroxyestradiol; Cerotic Acid; Histamine; L-Homoserine; Margaric Acid; Heparan Sulfate Proteoglycan; 6 Alpha Hydroxy Taxol/ 6 Alpha Hydroxy Paclitaxel; Iodide; Inosine-5'-Diphosphate; Inosine-5'-Monophosphate; Myo-Inositol; Keratan Sulfate I; Keratan Sulfate I, Degradation Product 1; Keratan Sulfate Ii (Core 2-Linked); Keratan Sulfate Ii (Core 4-Linked); (R)-Lactate; L-Cystine; Leukotriene A4; Leukotriene B4; Leukotriene C4; Leukotriene D4; Leukotriene E4; Leukotriene F4; Lignocerate; Limonene; Lipoate; Linoelaidic Acid (All Trans C18:2); Linoleate; Alpha-Linolenate; Gamma-Linolenate; 1-Acyl-Sn-Glycero-3-Phosphocholine; Monoacylglycerol 2; Methanol; 3-Mercaptolactate-Cysteine Disulfide; Methylglyoxal; N-Acetyl-Beta-D-Glucosaminyl-1,2-Alpha-D-Mannosyl-1,3-(N-Acetyl-Beta-D-Glucosaminyl-1,2-Alpha-D-Mannosyl-1,6)-(N-Acetyl-Beta-D-Glucosaminyl-1,4)-Beta-D-Mannosyl-1,4-N-Acetyl-Beta-D-Glucosaminyl-R; Nicotinamide Adenine Dinucleotide; Nicotinamide Adenine Dinucleotide Phosphate; Nicotinamide; Nifedipine; Nitric Oxide; Naphthalene; Norepinephrine; Sulfate Derivative Of Norepinephrine; Nervonic Acid; Superoxide; 9-O-Acetylated Gd3; 9-O-Acetylated Gt3; Octadecanoate (N-C18:0); Octadecenoate (N-C18:1); Octanoate (N-C8:0); Omeprazole; Naphthalene Epoxide; Oxalate; 1-Alkyl 2-Acteylglycerol 3-Phosphocholine; Phosphatidylcholine; Phosphatidylethanolamine; Peptidyl-L-Lysine; Perillyl Alcohol; Phosphatidylglycerol; (2S)-4-Carbamoyl-2-(2-Phenylacetamido)Butanoate; Phylloquinone; Phytanate; Progesterone; D-Proline; Prostaglandin D2; Prostaglandin E1; Prostaglandin E2; Prostaglandin F2Alpha; Phosphatidylserine; Pentadecanoic Acid; D-Ribitol; Fatty Acid Retinol; Retinol; 9-Cis-Retinol; 11-Cis-Retinol; All-Trans-Retinoate; Retinoyl Glucuronide; R Total; R Total 2 Position; R Total 3 Position; Pa6; De-Fuc Form Of Pa6; Sarcosine; Selenate; D-Serine; (S)-3-Sulfonatolactate; Sphingosylphosphorylcholine; (2S,3R)-2-Azaniumyl-3-Hydroxyoctadecyl Phosphate; Sphingosine 1-Phosphate; Serotonin; Starch, Structure 1 (1,6-{7[1,4-Glc], 4[1,4-Glc]}); Starch, Structure 2 (1,6-{2[1,4-Glc], [1,4-Glc]}); Stearidonic Acid C18:4, N-3; Triglyceride; D-Tagatose; Paclitaxel; Taurocholic acid; Thiocyanate; Taurochenodeoxycholate; 6Z,9Z,12Z,15Z,18Z,21Z-Tetracosahexaenoic Acid; 9Z,12Z,15Z,18Z,21Z-Tetracosapentaenoic Acid; 6Z,9Z,12Z,15Z,18Z-Tetracosapentaenoic Acid; 9Z,12Z,15Z,18Z-Tetracosatetraenoic Acid; 5,6,7,8-Tetrahydrofolate; Thiamin Monophosphate; Thiamine-Triphosphate; Thymine; L-Thyroxine; Timnodonic Acid C20:5, N-3; Tolbutamide; 3,3,5-Triiodo-L-Thyronine; Triiodothyronine Sulfate; Testosterone; Testosterone 3-Glucosiduronic Acid; Testosterone Sulfate; Thiosulfate; Tetradecanoic Acid; Thromboxane A2; Tyramine O-Sulfate; Tyr-194 Of Apo-Glycogenin Protein (Primer For Glycogen Synthesis); Uridine Diphosphate; Uridine-5'-Monophosphate; Urate.
Boundary reactions, extracellular space, both ways: Uridine-5'-TrIphosphate; Vaccenic Acid; Vitamin D2; Calciol; Omega Hydroxy Dodecanoate (N-C12:0); Omega Hydroxy Hexadecanoate (N-C16:0); W Hydroxy Testosterone; Omega Hydroxy Tetradecanoate (N-C14:0); Cholesterol Ester; Cholesterol Ester; (24S)-7Alpha,24-Dihydroxycholesterol; 7Alpha,25-Dihydroxycholesterol; 7Alpha,27-Dihydroxycholesterol; Xylitol; (+)-Gama-Tocopherol; 4-Aminobutanal; N-Acetyl-D-Mannosamine; 7,8-Dihydroneopterin 3-Triphosphate; Cytidine-5'-Triphosphate; Dgmp; Deoxyguanosine-5'-Triphosphate; Glycerone; Dihydroxyacetone Phosphate; Deoxythymidine-5'-Phosphate; Deoxythymidine-5'-Triphosphate; Flavin Adenine Dinucleotide Oxidized; Formaldehyde; D-Glucose 1-Phosphate; Isomaltose, Brachiose; Hydrosulfide; 4-Nitrophenyl-Phosphate; Dihydroneopterin; 3-Keto-Beta-D-Galactose; Lactose-6P; Galactosylglycerol; 3-Ketolactose; Gamma-Glutamyl-Beta-Cyanoalanine; Uroporphyrinogeni; Coproporphyrinogen I; Gamma-Glutamyl-3-Aminopropiononitrile; Gm2-Pool; Gm1-Pool; Iinosine-5'-Triphosphate; Orotate; 5-Phospho-Alpha-D-Ribose 1-Diphosphate; Pyridoxal 5-Phosphate; Uridine-5'-Diphosphate-Glucose; Sulfite; Spermine; Prostaglandin H2; Prostaglandin I2; Cytidine-5'-DIphosphate; Deoxythymidine-5'-Diphosphate; L-3-Cyanoalanine; Albumin; Antichymotrypsin; Antitrypsin; Apoa1; L-Citrulline; Lepidimoide; Xanthurenic Acid; Fibrinogen; Haptoglobin; Plasminogen; Prothrombin; Apotransferin; Chitobiose; Chenodeoxycholate; Taurolithocholate; Glycolithocholate; Tauroursodeoxycholate; Glycoursodeoxycholate; Sulfochenodeoxycholate; Gm4-Pool; Glutathionyl-Leuc4; 1-(S-Glutathionyl)-2,4-Dinitrobenzene; S-Glutathionyl-Ethacrynic-Acid; Zinc; Lithocholate; Ursodeoxycholate; Sulfoglycolithocholate; Sulfotaurolithocholate; 3,3',5'-Triiodothyronine; 9S,11,15S-Trihydroxy-Thromboxa-5Z,13E-Dien-1-Oic Acid; Prostaglandin-A1; Prostaglandin-A2; Prostaglandin-B1; Prostaglandin-B2; Prostaglandin-C1; Prostaglandin-C2; Prostaglandin-D1; Prostaglandin-D3; Prostaglandin-E3; Prostaglandin-F1Alpha; Prostaglandin-F2Beta; Prostaglandin-G2; Malonyl Coenzyme A; Arachidoyl Coenzyme A; Coenzyme A; 3-Oxodocosanoyl Coenzyme A; Spermine Monoaldehyde; Spermidine Monoaldehyde 2; Spermidine Dialdehyde; Hypothiocyanite; Spermine Dialdehyde; Spermidine Monoaldehyde 1; Maltopentaose; Beta-Casomorphin; Beta-Casomorphin (1-6); Neocasomorphin; Neocasomorphin (1-5); Apelin-13; Apelin (1-12); Maltoheptaose; Maltodecaose; Maltononaose; Cyanosulfurous Acid Anion; Cyanate; 2,3-Cyclic Uridine-5'-Monophosphate; 3-Uridine-5'-Monophosphate; Kinetensin; Kinetensin 1-7; Kinetensin 1-8; Neuromedin N; Neuromedin N (1-4); Kinetensin 1-3; Kinetensin 4-8; N-Acetyl-Seryl-Aspartyl-Lysyl-Proline; N-Acetyl-Seryl-Aspartate; Lysyl-Proline; Hypochlorous Acid; Nitryl Chloride; Gama-Cehc-Glucuronide; Gama-Carboxyethyl-Hydroxychroman; Uridine-5'-Diphosphate-D-Galactose; N-Acylsphingosine; D-Galactosyl-N-Acylsphingosine; Alloxan; Cytidine-5'-Diphosphate-Ethanolamine; 1,2-Diacyl-Sn-Glycerol (Didodecanoyl, N-C12:0); Alpha-Cehc-Glucuronide; 3'-Carboxy-Alpha-Chromanol; (5Z,9E,14Z)-(8Xi,11R,12S)-11,12-Epoxy-8-Hydroxyicosa-5,9,14-Trienoate; 3-Hydroxy Butyryl Carnitine; 3-Hydroxydodecanoylcarnitine; 3-Hydroxydecanoylcarnitine; 3-Hydroxyhexadecenoylcarnitine; 3-Hydroxyhexadecanoylcarnitine; 3-Hydroxy-Isovaleryl Carnitine; 3-Hydroxyoctadecadienoylcarnitine.
Boundary reactions, extracellular space, both ways: 3-Hydroxyoctadecanoyl Carnitine; 3-Hydroxy-Octadecenoyl Carnitine; 3-Hydroxy-Tetradecanoyl Carnitine; 3-Hydroxy Tetradecenoyl-7-Carnitine; 3-Hydroxy Trans7,10-Hexadecadienoyl Carnitine; 3-Hydroxy Trans5,8Tetradecadienoyl Carnitine; Decenoyl Carnitine; Decanoyl Carnitine; Sebacoyl Carnitine; Dodecanedioyl Carnitine; Hexadecanedioic Acid Mono-L-Carnitine Ester; Malonyl Carnitine; Butyryl Carnitine; Succinyl Carnitine; Tiglyl Carnitine; Glutaryl Carnitine; Hexanoyl Carnitine; Adipoyl Carnitine; Octenoyl Carnitine; Octanoyl Carnitine; Suberyl Carnitine; Dodecenoyl Carnitine; Lauroyl Carnitine; Decadienoyl Carnitine; 13-Docosenoate; Docosanoic Acid; Docosanedioicacid; Isovaleryl Carnitine; Tetradecadienoyl Carnitine; Tetradecenoyl Carnitine; Decanoate (N-C10:0); Trans-4-Hydroxy-L-Proline; Adenosylcobalamin; D-Alanyl-D-Alanine; Beta-Glucans; Carnosine; Deoxycholate; Beta Glucan-Glycocholate Complex; Beta Glucan-Taurocholic Acid Complex; Beta Glucan-Taurodeoxycholic Acid Complex; Glycyl-Glycine; Glycylsarcosine; Gums; Guar Gum-Deoxyxholic Acid Complex; Guar Gum-Glycocholate Complex; Guar Gum-Taurocholic Acid Complex; Leucyl-Glycine; Leucylleucine; Pectin; Pectin-Deoxycholic Acid Complex; Pectin-Glycocholate Complex; Pectin-Taurocholic Acid Complex; Psyllium; Psillium-Glycocholic Acid Complex; Psyllium-Taurocholic Acid Complex; Psyllium-Taurodeoxycholic Acid Complex; Taurodeoxycholic Acid; Cysteamine; Dephospho Coenzyme A; Flavin Mononucleotide; Hypotaurine; Hydroxide Ion; Pantetheine 4-Phosphate; Pantetheine; Ubiquinone-10; 3-(4-Hydroxyphenyl)Pyruvate; 3-Methyl-2-Oxobutanoate; 3-Methyl-2-Oxopentanoate; 4-Methyl-2-Oxopentanoate; 5-Methylthioadenosine; 5-Oxoprolinate; S-Adenosyl-L-Homocysteine; 5-Amino-1-(5-Phospho-D-Ribosyl)Imidazole-4-Carboxamide; Anthranilate; N-Carbamoyl-L-Aspartate; L-Iduronate; 2-Phospho-D-Glycerate; 5-Hydroxyindoleacetate; N-Carbamoyl-Beta-Alaninate; Choline Phosphate; Creatinine; L-Cystathionine; Deoxycytidylic Acid; N,N-Dimethylglycine; Ethanolamine Phosphate; Glycerophosphocholine; D-Glyceraldehyde; Guanidinoacetic Acid; L-Homocysteine; Kynurenic Acid; L-2-Aminoadipate; Phosphoenolpyruvate; Quinolinic Acid; Xanthylic Acid; Xanthosine; 3-Phospho-D-Glycerate; 3-Hydroxyanthranilate; Uridine-5'-Diphosphate-Glucuronate; 3-Hydroxy-L-Kynurenine; Nicotinate D-Ribonucleotide; Orotidine 5'-Phosphate; Glycerol 3-Phosphate; L-Arginosuccinic Acid; O-Acetylcarnitine; O-Propanoylcarnitine; 6Z,9Z-Octadecadienoylcarnitine; L-Oleoylcarnitine; O-Octadecanoyl-R-Carnitine; L-Palmitoylcarnitine; Palmitoleoyl-Carnitine; 3-Methyl-Thio-Propionate; 8,9-Epoxyeicosatrienoic Acid; 12-Hydroperoxyeicosa-5,8,10,14-tetraenoate; 15S-Hydroperoxyeicosatetraenoate; 15-Keto-Prostaglandin F2A; 21-Hydroxypregnenolone; 2-Oxoadipate; 3-(4-Hydroxyphenyl)Lactate; 3-Hydroxy-2-Methylpropanoate; 3-Hydroxypropionate; 3-(3-Hydroxy-Phenyl)Propionate Hydroxy Derivative Glucuronide; 3-Methylhistidine; 3-Ureidoisobutyrate; 4-Acetamidobutanoate; 4-(Trimethylammonio)Butanoate; 5,6-Dihydrothymine; 5,6-Dihydrouracil; 5(S)-Hydroperoxyeicosatetraenoic Acid; Cholesta-5,7-Dien-3Beta-Ol; Acetyl-Glycine; Acetyl-L-Lysine; N(2)-Acetyl-L-Ornithine; Acetyl-Threonine; Adipic Acid; 2-Hydroxyadipic Acid; S-Adenosyl-L-Methionine; 19-Hydroxyandrost-4-Ene-3,17-Dione; O-Arachidonoyl Ethanolamine; Biliverdin; (S)-2-Aminobutanoate; N-Acetylmethionine; 13-L-Hydroperoxylinoleic Acid; 5-Hydroxyeicosatetraenoate; Prostaglandin J2; Lipoxin A4; Lipoxin B4; Anandamide; 5,6-Epoxy-8,11,14-eicosatrienoic Acid; 11,12-Epoxyeicosatrienoic Acid; 14,15-Epoxy-5,8,11-Eicosatrienoic Acid.
Boundary reactions, extracellular space, both ways: 9,10-Epoxyoctadecenoic acid (9(10)-EpOME); (9Z)-12,13-Epoxyoctadecenoic acid (12(13)-EpOME); 6-Oxo-Prostaglandin F1Alpha; 5Beta-Cholestane-3Alpha,7Alpha,12Alpha,24S,25-Pentol; 8-Dehydrocholesterol; N-Acetyl-L-Alanine; N-Acetyl-L-Asparagine; Beta-Hydroxy-Beta-Methylbutyrate; 3-O-Methyldopa; 6-Trans-Leukotriene B4 (5S,12R-Dihydroxy-6E,8E,10E,14Z-Eicosatetraenoic Acid); 15-Hydroxy-(8Z,11Z,13E)-Eicosatrienoate; Cis,Cis-11,14-Eicosadienoic Acid; 15-Deoxy-Pgd2; Androsterone Sulfate; 5,12,20-Trihete; 15(S)-(15R)-15-Hydroxyeicosa-5Z,8Z,11Z,13E,17Z-Pentaenoate; Leukotriene B5; 14,15-Dihete; Cortisone; C12:0-Ethanolamide, Didecanoyl Ethanolamide; Dihomo-Gamma-Linolenoyl Ethanolamide; Docosahexaenoyl Ethanolamide; Docosatetraenoyl Ethanolamide (22:4, Delta 7, 10, 13, 16); Dodecanedioic Acid; Elaidic carnitine; N-Formimidoyl-L-Glutamate; Malonate; Methylmalonate; Heptadecanoyl Thanolamide (C17:0); Hexadecenoyl Ethanolamide, C16:1-Ethanolamide (Delta 9); Hexadecanediocacid; Homogentisate; Homocarnosine; Homocitrulline; Hexanoyl Coenzyme A (N-C6:0Coenzyme A); W-Carboxy Leukotriene B4; W-Hydroxyl Leukotriene B4; Linoleoyl Ethanolamide; Linoleyl Carnitine; L-Pipecolic Acid; 5Alpha-Cholest-7-En-3Beta-Ol; 1-Arachidonoyl Glycerol; 1-Linoleoylglycerol; 1-Oleoylglycerol; 1-Palmitoylglycerol; 1-Stearoylglycerol; (R)-Mevalonate; 1D-Myo-Inositol 1-Phosphate; N-Acetyl-L-Aspartate; N-(Omega)-Hydroxyarginine; Oleoyl Ethanolamide; 1-Arachidonoylglycerophosphoinositol; 1-Palmitoylglycerophosphoinositol; 1-Stearoylglycerophosphoinositol; 2-Linoleoylglycerophosphocholine; 2-Oleoylglycerophosphocholine; 2-Palmitoylglycerophosphocholine; 2-Stearoylglycerophosphocholine; 1-Arachidonoyl-Glycero-3-Phosphocholine; 1-Docosahexaenoylglycerophosphocholine; 1-Eicosadienoylglycerophosphocholine (Delta 11,14); 1-Eicosatrienoylglycerophosphocholine (Delta 11, 14, 17); 1-Heptadecanoylglycerophosphocholine; 1-Linoleoylglycerophosphocholine (Delta 9,12); 1-Myristoylglycerophosphocholine; 1-Pentadecanoylglycerophosphocholine, Sn1-Lpc (15:0); 1-Octadeca-Trienoylglycerophosphocholine, Sn1-Lpc (18:3, Delta 9, 12, 15); 1-Octadeca-Trienoylglycerophosphocholine, Sn1-Lpc (18:3, Delta 6, 9, 12); 1-Nonadecanoylglycerophosphocholine, Sn1-Lpc (19:0); 1-Eicosenoylglycerophosphocholine (Delta 11) ,Sn1-Lpc (20:1); 1-Dihomo-Linolenoylglycerophosphocholine (20:3, Delta 8, 11, 14), Lysopc A C20:3; 1-Eicosatetraenoylglycerophosphocholine (Delta 8, 11, 14, 17), Sn1-Lpc (20:4); 1-Eicosapentenoylglycerophosphocholine (Delta 5, 8, 11, 14, 17), Sn1-Lpc (20:5); 1-Docosatetraenoylglycerophosphocholine (Delta 7, 10, 13, 16), Sn1-Lpc (22:4); 1-Docosapentenoylglycerophosphocholine (Delta 7, 10, 13, 16, 19), Sn1-Lpc (22:5)-W3; 1-Docosapentenoylglycerophosphocholine (Delta 4, 7, 10, 13, 16), Sn1-Lpc (22:5)-W6; 1-Docosahexenoylglycerophosphocholine (Delta 4, 7, 10, 13, 16, 19), Sn1-Lpc (22:6); 1-Lignocericylglycerophosphocholine (24:0), Lysopc A C24; Lysopc A C26:1 (Delta 5); Lysopc A C28:0; Lysopc A C28:1 (Delta 5); 1-Oleoylglycerophosphocholine (Delta 9); 1-Palmitoylglycerophosphocholine; 1-Palmitoleoylglycerophosphocholine (Delta 9); 1-Stearoylglycerophosphocholine; Erythro-5-Hydroxy-L-Lysine; 1-Didecanoylglycerophosphoethanolamine (C12:0 Pe); 1-Tridecanoylglycerophosphoethanolamine (C13:0 Pe); 1-Myristoylglycerophosphoethanolamine (C14:0 Pe); 1-Pentadecanoylglycerophosphoethanolamine (C15:0 Pe); 1-Hexadecenoylglycerophosphoethanolamine (C16:1 Pe, Delta 9); 1-Heptadecanoylglycerophosphoethanolamine (C17:0 Pe); 1-Eicosatrienoylglycerophosphoethanolamine (Delta 11, 14, 17), Lpe (20:3); 1-Docosatetraenoyglycerophosphoethanolamine (22:4, Delta 7, 10, 13, 16); 1-Docosahexenoylglyceroethanolamine (Delta 4, 7, 10, 13, 16, 19), Lpe (22:6); 2-Linoleoylglycerophosphoethanolamine; 1-Arachidonoyl-Sn-Glycero-3-Phosphoethanolamine; 1-Dihomo-Linolenoylglycerophosphoethanolamine (20:3, Delta 8, 11, 14); 1-Linoleoylglycerophosphoethanolamine (Delta 9,12); Pentadecanoyl Thanolamide (C15:0); 1-Oleoylglycerophosphoethanolamine (Delta 9); 1-Palmitoylglycerophosphoethanolamine; 1-Stearoylglycerophosphoethanolamine; Palmitoylethanolamide; L-Saccharopinate; Sebacicacid; Sm (D18:0/24:1), Sphingomyelin; Sm (D18:1/14:0), Sphingomyelin; Sm (D18:1/15:0), Sphingomyelin; Sm (D18:1/16:0), Sphingomyelin; Sm (D18:1/16:1), Sphingomyelin; Sm (D18:1/17:0), Sphingomyelin; Sm (D18:1/18:0), Sphingomyelin; Sm (D18:1/18:1), Sphingomyelin; Sm (D18:1/20:0), Sphingomyelin; Sm (D18:1/20:1), Sphingomyelin; Sm (D18:1/21:0), Sphingomyelin; Sm (D18:1/22:0), Sphingomyelin; Sm (D18:1/22:1), Sphingomyelin; Sm (D18:1/23:0), Sphingomyelin; Sm (D18:0/24:0), Sphingomyelin; Sm (D18:0/25:0), Sphingomyelin; Stearoyl Ethanolamide; Suberic Acid; Cia-5,8, Tetradecadienoic Acid; C14:0-Ethanolamide, Tetradecanoyl Ethanolamide; L-Threonate; N6,N6,N6-Trimethyl-L-Lysine; Tridecanoyl Thanolamide (C13:0); Tetradecenoylcarnitine(5); Thromboxane B2; Urocanate; W-Hydroxyl Arachidonic Acid; 1-Vaccenoyl-Cholesterol, Cholesterol-Ester (18:1, Delta 11); 1-Linoleoyl-Cholesterol, Cholesterol-Ester (18:2, Delta 9, 12); 1-Gamma-Linolenoyl-Cholesterol, Cholesterol-Ester (18:3, Delta 6, 9, 12); Cholesteryl Arachidonate, Cholesterol-Ester (20:4, Delta 5,8,11,14); 1-Timnodnoyl-Cholesterol, Cholesterol-Ester (20:5, Delta 5,8,11,14,17); Cholesteryl Docosahexanoate, Cholesterol-Ester (22:6, Delta 4,7,10,13,16,19); Acetyl Isoleucine (Chemspider Id: 9964364); N-Acetylleucine; Acetylhomoserine; Phenylacetylglycine; Estriol; 3-(3-Hydroxy-Phenyl)Propionate; 3-Methoxytyramine; 5-Amino-4-Oxopentanoate; D-Arabitol; N-Acetyl-L-Glutamate; Allantoin.
Boundary reactions, extracellular space, both ways: 11-Cis-Eicosenoate; (8Z,11Z,14Z)-Eicosatrienoic Acid; Dodecanoic Acid; D-Glycerate; Glycerol 2-Phosphate; Glycolate; L-Cysteic Acid; Oxaloacetate; Phenylacetate; Phenyllactate; O-Phospho-L-Serine; 9E-Tetradecenoic Acid (N-C14:1); 3-Hydroxycinnamic Acid; 3-Hydroxyphenylpropionic Acid (3-Hppa); N-Benzoylglycinate; Phenylacetylglycine; Benzoate; P-Cresol; P-Cresol Sulfate; Indoxyl Sulfate; L-Normetanephrine; Metanephrine; 16Alpha-Hydroxyestrone; Retinal; Maltotetraose; 1-Methylnicotinamide; L-Prolinylglycine; 6,7-Dihydrobiopterin; 5,6,7,8-Tetrahydrobiopterin; Adenosine-5'-Diphosphate-Ribose; Alanyl-Arginyl-Cysteine; Alanyl-Arginyl-Glycine; Alanyl-Asparaginyl-Leucine; Alanyl-Glycyl-Lysine; Alanyl-Histidyl-Alanine; Alanyl-Lysine-Threonine; Arginyl-Alanyl-Alanine; Arginyl-Alanine-Phenylalanine; Arginyl-Alanyl-Threonine; Arginyl-Arginine; Arginyl-Arginyl-Lysine; Arginyl-Arginyl-Metheonine; Arginyl-Cystinyl-Glycine; Arginyl-Cystinyl-Serine; Arginyl-Glutamyl-Glutamate; Arginyl-Glutamyl-Proline; Arginyl-Glycyl-Glycine; Arginyl-Histidyl-Threonine; Arginyl-Leucyl-Phenylalanine; Arginyl-Lysyl-Aspartate; Arginyl-Phenylalanine-Arginine; Arginyl-Prolyl-Methionine; Arginyl-Prolyl-Threonine; Arginyl-Seryl-Serine; Argtyrval; Arginyl-Valyl-Cysteine; Arginyl-Valyl-Tryptophan; Asparaginyl-Asparaginyl-Arginine; Asparaginyl-Cysteinyl-Cysteine; Asparaginyl-Methionyl-Proline; Asparaginyl-Phenylalanyl-Aspartate; Asparaginyl-Phenylalanyl-Cysteine; Asparaginyl-Tyrosyl-Glycine; Asparaginyl-Tyrosyl-Phenylalanine; Asparaginyl-Tyrosyl-Threonine; Asparaginyl-Alanyl-Arginine; Aspartyl-Asparaginyl-Glutamate; Aspartyl-Glutamate; Aspartyl-Glutamyl-Proline; Aspartyl-Glutamyl-Tryptophan; Aspartyl-Histidyl-Cysteine; Aspartyl-Histidyl-Proline; Aspartyl-Lysyl-Glutamate; Aspartyl-Lysyl-Histidine; Aspartyl-Methionyl-Aspartate; Aspartyl-Prolyl-Lysine; Aspartyl-Valyl-Asparagine; Cystyl-Asparaginyl-Methionine; Cystyl-Aspartyl-Phenylalanine; Cystyl-Cysteine; Cystyl-Glutaminyl-Methionine; Cystyl-Glutamyl-Histidine; Cystyl-Glutamyl-Tryptophan; Cystyl-Leucyl-Threonine; Cystyl-Seryl-Methionine; Cystyl-Tyrosyl-Asparagine; Glutaminyl-Asparaginyl-Glutamine; Glutaminyl-Histidyl-Histidine; Glutaminyl-Histidyl-Lysine; Glutaminyl-Lysyl-Lysine; Glutaminyl-Lysyl-Tryptophan; Glutaminyl-Prolyl-Glutamate; Glutaminyl-Tryptophanyl-Glutamate; Glutaminyl-Tyrosyl-Leucine; Glutaminyl-Arginyl-Leucine; Glutaminyl-Asparaginyl-Leucine; Glutamyl-Glutamate; Glutamyl-Isoleucyl-Lysine; Glutamyl-Leucine; Glutamyl-Methionine; Glutamyl-Methioninyl-Histidine; Glutamyl-Threonine; Glutamyl-Threonyl-Lysine; Glutamyl-Tryptophanyl-Alanine; Glycyl-Histidyl-Asparagine; Glycyl-Histidyl-Lysine; Glycyl-Lysyl-Cysteine; Glycyl-Lysyl-Phenylalanine; Glycyl-Tyrosyl-Lysine; Glycyl-Valyl-Histidine; Histidyl-Arginyl-Cysteine; Histidyl-Arginyl-Serine; Histidyl-Aspartate; Histidyl-Cystyl-Cysteine; Histidyl-Glutaminyl-Alanine; Histidyl-Glutamate; Histidyl-Glutamyl-Glutamine; Histidyl-Lysyl-Lysine; Histidyl-Histidyl-Lysine; Histidyl-Lysyl-Alanine; Histidyl-Lysyl-Glutamate; Histidyl-Lysyl-Isoleucine; Histidyl-Lysyl-Threonine; Histidyl-Lysyl-Valine; Histidyl-Methionine; Histidyl-Methionyl-Glutamine; Histidyl-Phenylalanyl-Arginine; Histidyl-Prolyl-Lysine; Histidyl-Tryptophanyl-Histidine; Isoleucyl-Arginyl-Isoleucine; Isoleucyl-Asparaginyl-Histidine; Isolecyl-Aspartate; Isolecyl-Glutaminyl-Glutamate; Isolecyl-Glycyl-Arginine; Isolecyl-Prolyl-Lysine; Isolecyl-Seryl-Arginine; Isolecyl-Tryptophanyl-Tyrosine; Leucyl-Alanyl-Arginine; Leucyl-Asparaginyl-Aspartate; Leucyl-Aspartyl-Lysine; Leucyl-Leucyl-Tryptophan; Leucyl-Proline; Leucyl-Prolyl-Arginine; Leucyl-Seryl-Tryptophan; Leucyl-Tryptophan; Leucyl-Tryptophanyl-Arginine; Leucyl-Tyrosyl-Tyrosine; Leucyl-Valine; Lysyl-Arginyl-Leucine; Lysyl-Cysteinyl-Histidine.